Pathway: Metabolic pathways - Mucilaginibacter sp. PAMC 26640 (part 6 of 6)
KEGG pathway mup01100
Organism: Mucilaginibacter sp. PAMC 26640 (Prokaryotes > Bacteria > Bacteroidota > Mucilaginibacter)
The steps and any description are KEGG's general ones. This genome's genes are matched to them by orthology.

Further reactions:
Molybdoenzyme molybdenum cofactor <=> Guanylyl molybdenum cofactor. Molybdoenzyme molybdenum cofactor + GTP <=> Guanylyl molybdenum cofactor + Diphosphate (R11581, EC 2.7.7.77). Catalysed by molybdenum cofactor guanylyltransferase: A0256_17365.
Molybdoenzyme molybdenum cofactor <=> Cytidylyl molybdenum cofactor. Molybdoenzyme molybdenum cofactor + CTP <=> Cytidylyl molybdenum cofactor + Diphosphate (R11582, EC 2.7.7.76). Catalysed by molybdenum cofactor cytidylyltransferase: A0256_22545.
Dopamine <=> 3,4-Dihydroxyphenylacetaldehyde. Dopamine + H2O + Oxygen <=> 3,4-Dihydroxyphenylacetaldehyde + Ammonia + Hydrogen peroxide (R04300, EC 1.4.3.4). Catalysed by monoamine oxidase: A0256_14790.
3-Methoxytyramine <=> 3-Methoxy-4-hydroxyphenylacetaldehyde. 3-Methoxytyramine + H2O + Oxygen <=> 3-Methoxy-4-hydroxyphenylacetaldehyde + Hydrogen peroxide + Ammonia (R04890, EC 1.4.3.4). Catalysed by monoamine oxidase: A0256_14790.
Propanoate <=> Propanoyl phosphate. ATP + Propanoate <=> ADP + Propanoyl phosphate (R01353, EC 2.7.2.1). Catalysed by acetate kinase: A0256_22305.
D-Tagatose 6-phosphate <=> D-Tagatose 1,6-bisphosphate. D-Tagatose 6-phosphate + ATP <=> D-Tagatose 1,6-bisphosphate + ADP (R03236, EC 2.7.1.11). Catalysed by 6-phosphofructokinase 1: A0256_06520, A0256_20940.
D-Tagatose 6-phosphate <=> D-Tagatose 1,6-bisphosphate. CTP + D-Tagatose 6-phosphate <=> CDP + D-Tagatose 1,6-bisphosphate (R03237, EC 2.7.1.11). Catalysed by 6-phosphofructokinase 1: A0256_06520, A0256_20940.
D-Tagatose 6-phosphate <=> D-Tagatose 1,6-bisphosphate. UTP + D-Tagatose 6-phosphate <=> UDP + D-Tagatose 1,6-bisphosphate (R03238, EC 2.7.1.11). Catalysed by 6-phosphofructokinase 1: A0256_06520, A0256_20940.
D-Tagatose 6-phosphate <=> D-Tagatose 1,6-bisphosphate. ITP + D-Tagatose 6-phosphate <=> IDP + D-Tagatose 1,6-bisphosphate (R03239, EC 2.7.1.11). Catalysed by 6-phosphofructokinase 1: A0256_06520, A0256_20940.
myo-Inositol 4-phosphate <=> myo-Inositol. myo-Inositol 4-phosphate + H2O <=> myo-Inositol + Orthophosphate (R01186, EC 3.1.3.25). Catalysed by myo-inositol-1(or 4)-monophosphatase: A0256_16980.
Agmatine <=> N-Carbamoylputrescine. Agmatine + H2O <=> N-Carbamoylputrescine + Ammonia (R01416, EC 3.5.3.12). Catalysed by agmatine deiminase: A0256_11310.
N-Carbamoylputrescine <=> Putrescine. N-Carbamoylputrescine + H2O <=> Putrescine + CO2 + Ammonia (R01152, EC 3.5.1.53). Catalysed by N-carbamoylputrescine amidase: A0256_11315.
L-Noradrenaline <=> 3,4-Dihydroxymandelaldehyde. L-Noradrenaline + H2O + Oxygen <=> 3,4-Dihydroxymandelaldehyde + Ammonia + Hydrogen peroxide (R02532, EC 1.4.3.4). Catalysed by monoamine oxidase: A0256_14790.
3,4-Dihydroxymandelaldehyde <=> L-Adrenaline. L-Adrenaline + H2O + Oxygen <=> 3,4-Dihydroxymandelaldehyde + Methylamine + Hydrogen peroxide (R02919, EC 1.4.3.4). Catalysed by monoamine oxidase: A0256_14790.
L-Metanephrine <=> 3-Methoxy-4-hydroxyphenylglycolaldehyde. L-Metanephrine + H2O + Oxygen <=> 3-Methoxy-4-hydroxyphenylglycolaldehyde + Hydrogen peroxide + Methylamine (R04894, EC 1.4.3.4). Catalysed by monoamine oxidase: A0256_14790.
3,4-Dihydroxymandelaldehyde <=> 3,4-Dihydroxyphenylethyleneglycol. 3,4-Dihydroxyphenylethyleneglycol + NAD+ <=> 3,4-Dihydroxymandelaldehyde + NADH + H+ (R04880, EC 1.1.1.1). Catalysed by S-(hydroxymethyl)glutathione dehydrogenase / alcohol dehydrogenase: A0256_18685; alcohol dehydrogenase, propanol-preferring: A0256_20065.
L-Normetanephrine <=> 3-Methoxy-4-hydroxyphenylglycolaldehyde. L-Normetanephrine + H2O + Oxygen <=> 3-Methoxy-4-hydroxyphenylglycolaldehyde + Ammonia + Hydrogen peroxide (R04893, EC 1.4.3.4). Catalysed by monoamine oxidase: A0256_14790.
L-Glutamate 5-semialdehyde <=> L-Glutamate. L-Glutamate 5-semialdehyde + NAD+ + H2O <=> L-Glutamate + NADH + H+ (R00245, EC 1.2.1.88). Catalysed by 1-pyrroline-5-carboxylate dehydrogenase: A0256_11115.
3'-Phosphoadenylyl sulfate <=> Adenylyl sulfate. 3'-Phosphoadenylyl sulfate + H2O <=> Adenylyl sulfate + Orthophosphate (R00508, EC 3.1.3.7). Catalysed by bifunctional oligoribonuclease and PAP phosphatase NrnA: A0256_08755.
D-Galactose <=> D-Tagatose (R13545, EC 5.3.1.4). Catalysed by L-arabinose isomerase: A0256_04920, A0256_12975.
UDP-L-arabinose <=> UDP-L-arabinofuranose (R09009, EC 5.4.99.9). Catalysed by UDP-galactopyranose mutase: A0256_14370, A0256_24235.
Arabinan <=> L-Arabinose. Arabinan + H2O <=> Arabinan + L-Arabinose (R01762, EC 3.2.1.55). Catalysed by alpha-L-arabinofuranosidase: A0256_02640, A0256_07605, A0256_13170.
Lactose <=> alpha-D-Glucose + D-Galactose. Lactose + H2O <=> alpha-D-Glucose + D-Galactose (R01678, EC 3.2.1.23). Catalysed by beta-galactosidase: A0256_01515.
Raffinose <=> Sucrose. Raffinose + H2O <=> D-Galactose + Sucrose (R01103, EC 3.2.1.22). Catalysed by alpha-galactosidase: A0256_02480, A0256_07630.
Melibiose <=> D-Glucose. Melibiose + H2O <=> D-Galactose + D-Glucose (R01101, EC 3.2.1.22). Catalysed by alpha-galactosidase: A0256_02480, A0256_07630.
D-Gal alpha 1->6D-Gal alpha 1->6D-Glucose <=> D-Galactose. D-Gal alpha 1->6D-Gal alpha 1->6D-Glucose + H2O <=> D-Galactose + Melibiose (R05549, EC 3.2.1.22). Catalysed by alpha-galactosidase: A0256_02480, A0256_07630.
Raffinose <=> Stachyose. Stachyose + H2O <=> Raffinose + D-Galactose (R03634, EC 3.2.1.22). Catalysed by alpha-galactosidase: A0256_02480, A0256_07630.
sn-Glycerol 3-phosphate <=> Glycerone phosphate. sn-Glycerol 3-phosphate + NAD+ <=> Glycerone phosphate + NADH + H+ (R00842, EC 1.1.1.94). Catalysed by glycerol-3-phosphate dehydrogenase (NAD(P)+): A0256_08485.
sn-Glycerol 3-phosphate <=> Glycerone phosphate. sn-Glycerol 3-phosphate + NADP+ <=> Glycerone phosphate + NADPH + H+ (R00844, EC 1.1.1.94). Catalysed by glycerol-3-phosphate dehydrogenase (NAD(P)+): A0256_08485.
sn-Glycerol 3-phosphate <=> 1-Acyl-sn-glycerol 3-phosphate. Acyl phosphate + sn-Glycerol 3-phosphate <=> 1-Acyl-sn-glycerol 3-phosphate + Orthophosphate (R12241, EC 2.3.1.275). Catalysed by acyl phosphate:glycerol-3-phosphate acyltransferase: A0256_21725.
1,2-Diacyl-sn-glycerol <=> Phosphatidate. ATP + 1,2-Diacyl-sn-glycerol <=> ADP + Phosphatidate (R02240, EC 2.7.1.107). Catalysed by diacylglycerol kinase (ATP): A0256_02775.
N-Acetyl-D-glucosamine 6-phosphate <=> D-Glucosamine 6-phosphate. N-Acetyl-D-glucosamine 6-phosphate + H2O <=> D-Glucosamine 6-phosphate + Acetate (R02059, EC 3.5.1.25). Catalysed by N-acetylglucosamine-6-phosphate deacetylase: A0256_03970.
N-Acetyl-D-glucosamine 6-phosphate <=> N-Acetylmuramic acid 6-phosphate. (R)-Lactate + N-Acetyl-D-glucosamine 6-phosphate <=> N-Acetylmuramic acid 6-phosphate + H2O (R08555, EC 4.2.1.126). Catalysed by N-acetylmuramic acid 6-phosphate etherase: A0256_08000.
Phytic acid <=> D-myo-Inositol 1,2,4,5,6-pentakisphosphate. Phytic acid + H2O <=> D-myo-Inositol 1,2,4,5,6-pentakisphosphate + Orthophosphate (R03371, EC 3.1.3.8). Catalysed by 3-phytase: A0256_15750.
Lactosylceramide <=> Globotriaosylceramide. H2O + Globotriaosylceramide <=> D-Galactose + Lactosylceramide (R05961, EC 3.2.1.22). Catalysed by alpha-galactosidase: A0256_02480, A0256_07630.
Globotriaosylceramide <=> Globoside. H2O + Globoside <=> N-Acetyl-D-galactosamine + Globotriaosylceramide (R05963, EC 3.2.1.52). Catalysed by hexosaminidase: A0256_06510, A0256_07830, A0256_18280, A0256_20220.
GM3 <=> GM2. GM2 + H2O <=> GM3 + N-Acetyl-D-galactosamine (R06004, EC 3.2.1.52). Catalysed by hexosaminidase: A0256_06510, A0256_07830, A0256_18280, A0256_20220.
5-Dehydro-4-deoxy-D-glucuronate <=> (4S)-4,6-Dihydroxy-2,5-dioxohexanoate (R04383, EC 5.3.1.17). Catalysed by 4-deoxy-L-threo-5-hexosulose-uronate ketol-isomerase: A0256_20360.
4-Deoxy-L-threo-hex-4-enopyranuronate <=> 5-Dehydro-4-deoxy-D-glucuronate (R13196, EC 4.2.99.25). Catalysed by unsaturated pyranuronate lyase: A0256_21450.
Ethanolamine <=> Acetaldehyde. Ethanolamine <=> Acetaldehyde + Ammonia (R00749, EC 4.3.1.7). Catalysed by ethanolamine ammonia-lyase large subunit: A0256_11620; ethanolamine ammonia-lyase small subunit: A0256_11625.
D-Glucose 6-phosphate <=> D-Fructose 6-phosphate (R00771, EC 5.3.1.9). Catalysed by glucose-6-phosphate isomerase: pgi.
D-Glucose 6-phosphate <=> 1D-myo-Inositol 3-phosphate (R07324, EC 5.5.1.4). Catalysed by myo-inositol-1-phosphate synthase: A0256_14990.
Lactosylceramide <=> Glucosylceramide. Lactosylceramide + H2O <=> Glucosylceramide + D-Galactose (R03355, EC 3.2.1.23). Catalysed by beta-galactosidase: A0256_01515.
Lactosylceramide sulfate <=> Gangliotriaosylceramide-II3 sulfate. Gangliotriaosylceramide-II3 sulfate + H2O <=> Lactosylceramide sulfate + N-Acetyl-D-galactosamine (R12963, EC 3.2.1.52). Catalysed by hexosaminidase: A0256_06510, A0256_07830, A0256_18280, A0256_20220.
Glutathione <=> Cys-Gly. Glutathione + H2O <=> Cys-Gly + L-Glutamate (R00494, EC 3.4.19.13). Catalysed by gamma-glutamyltranspeptidase / glutathione hydrolase: A0256_24415.
Cys-Gly <=> Glycine + L-Cysteine. Cys-Gly + H2O <=> L-Cysteine + Glycine (R00899, EC 3.4.11.2). Catalysed by aminopeptidase N: A0256_09045, A0256_22960.
Glutathione <=> (5-L-Glutamyl)-L-amino acid. Glutathione + L-Amino acid <=> Cys-Gly + (5-L-Glutamyl)-L-amino acid (R01262, EC 2.3.2.2). Catalysed by gamma-glutamyltranspeptidase / glutathione hydrolase: A0256_24415.
R-S-Glutathione <=> R-S-Cysteinylglycine. R-S-Glutathione + H2O <=> R-S-Cysteinylglycine + L-Glutamate (R03916, EC 2.3.2.2). Catalysed by gamma-glutamyltranspeptidase / glutathione hydrolase: A0256_24415.
R-S-Cysteinylglycine <=> S-Substituted L-cysteine. R-S-Cysteinylglycine + H2O <=> S-Substituted L-cysteine + Glycine (R04951, EC 3.4.11.2). Catalysed by aminopeptidase N: A0256_09045, A0256_22960.
Glutathione disulfide <=> Glutathione. Hydrogen peroxide + 2 Glutathione <=> Glutathione disulfide + 2 H2O (R00274, EC 1.11.1.9). Catalysed by glutathione peroxidase: A0256_05780, A0256_21665.
L-Fucose <=> L-Fucono-1,5-lactone. L-Fucose + NAD+ <=> L-Fucono-1,5-lactone + NADH + H+ (R08926, EC 1.1.1.122). Catalysed by D-threo-aldose 1-dehydrogenase: A0256_13025.
L-Fucono-1,5-lactone <=> L-Fuconate. L-Fucono-1,5-lactone + H2O <=> L-Fuconate (R10689, EC 3.1.1.120). Catalysed by L-fucono-1,5-lactonase: A0256_16510.
Peptide <=> L-Proline. Peptide + H2O <=> L-Proline + Peptide (R00135, EC 3.4.11.5). Catalysed by proline iminopeptidase: A0256_07835.
4-Hydroxy-2-oxoglutarate <=> Glyoxylate. 4-Hydroxy-2-oxoglutarate <=> Pyruvate + Glyoxylate (R00470, EC 4.1.3.42). Catalysed by 2-dehydro-3-deoxyphosphogluconate aldolase / (4S)-4-hydroxy-2-oxoglutarate aldolase: A0256_16105.
L-Asparagine <=> L-Aspartate. L-Asparagine + H2O <=> L-Aspartate + Ammonia (R00485, EC 3.5.1.1). Catalysed by L-asparaginase: A0256_08775; L-asparaginase / beta-aspartyl-peptidase: A0256_05570.
L-Asparagine <=> L-Aspartate. ATP + L-Aspartate + L-Glutamine + H2O <=> AMP + Diphosphate + L-Asparagine + L-Glutamate (R00578, EC 6.3.5.4). Catalysed by asparagine synthase (glutamine-hydrolysing): A0256_10600.
ITP <=> IMP. ITP + H2O <=> IMP + Diphosphate (R00720, EC 3.6.1.66). Catalysed by XTP/dITP diphosphohydrolase: A0256_03050.
ITP <=> IDP. ATP + IDP <=> ADP + ITP (R00722, EC 2.7.4.6). Catalysed by nucleoside-diphosphate kinase: A0256_08750.
Ethanol <=> Acetaldehyde. Ethanol + NADP+ <=> Acetaldehyde + NADPH + H+ (R00746, EC 1.1.1.2). Catalysed by alcohol dehydrogenase (NADP+): A0256_00070, A0256_20315.
Ethanol <=> Acetaldehyde. Ethanol + NAD+ <=> Acetaldehyde + NADH + H+ (R00754, EC 1.1.1.1). Catalysed by S-(hydroxymethyl)glutathione dehydrogenase / alcohol dehydrogenase: A0256_18685; alcohol dehydrogenase, propanol-preferring: A0256_20065.
Dolichyl phosphate D-mannose <=> GDP-mannose + Dolichyl phosphate. GDP-mannose + Dolichyl phosphate <=> GDP + Dolichyl phosphate D-mannose (R01009, EC 2.4.1.83). Catalysed by dolichol-phosphate mannosyltransferase: A0256_17855.
O-Acetyl-L-homoserine <=> L-Homocysteine. O-Acetyl-L-homoserine + Hydrogen sulfide <=> L-Homocysteine + Acetate (R01287, EC 2.5.1.49). Catalysed by O-acetylhomoserine (thiol)-lyase: A0256_19230.
2-Oxosuccinamate <=> Oxaloacetate. 2-Oxosuccinamate + H2O <=> Oxaloacetate + Ammonia (R00348, EC 3.5.1.3). Catalysed by omega-amidase: A0256_19000.
Acyl-[acyl-carrier protein] <=> trans-2,3-Dehydroacyl-[acyl-carrier protein]. Acyl-[acyl-carrier protein] + NADP+ <=> trans-2,3-Dehydroacyl-[acyl-carrier protein] + NADPH + H+ (R01404, EC 1.3.1.10, 1.3.1.104). Catalysed by enoyl-[acyl-carrier protein] reductase I: A0256_02380; enoyl-[acyl-carrier protein] reductase III: A0256_07540.
1,4-beta-D-Xylan <=> D-Xylose. D-Xylose + 1,4-beta-D-Xylan <=> 1,4-beta-D-Xylan + H2O (R01433, EC 3.2.1.37). Catalysed by xylan 1,4-beta-xylosidase: A0256_09860.
D-Xylose <=> D-Xylulose (R01432, EC 5.3.1.5). Catalysed by xylose isomerase: A0256_16550.
Cob(I)alamin <=> Cobamide coenzyme. ATP + Cob(I)alamin <=> Triphosphate + Cobamide coenzyme (R01492, EC 2.5.1.17). Catalysed by cob(I)alamin adenosyltransferase: A0256_12130.
Deoxycytidine <=> dCMP. dCMP + H2O <=> Deoxycytidine + Orthophosphate (R01664, EC 3.1.3.5). Catalysed by 5'-nucleotidase: A0256_18865; 5'/3'-nucleotidase: A0256_01445.
Deoxycytidine <=> dCMP. ATP + Deoxycytidine <=> ADP + dCMP (R01666, EC 2.7.1.74). Catalysed by deoxyadenosine/deoxycytidine kinase: A0256_12060.
Pyridoxal <=> Pyridoxine. Pyridoxine + NADP+ <=> Pyridoxal + NADPH + H+ (R01708, EC 1.1.1.65). Catalysed by pyridoxine 4-dehydrogenase: A0256_12460.
Pyridoxal <=> Pyridoxamine. Pyridoxamine + H2O + Oxygen <=> Pyridoxal + Ammonia + Hydrogen peroxide (R01710, EC 1.4.3.5). Catalysed by pyridoxamine 5'-phosphate oxidase: A0256_18290.
Pyridoxal <=> Pyridoxine. Pyridoxine + Oxygen <=> Pyridoxal + Hydrogen peroxide (R01711, EC 1.4.3.5). Catalysed by pyridoxamine 5'-phosphate oxidase: A0256_18290.
(R)-S-Lactoylglutathione <=> (R)-Lactate. (R)-S-Lactoylglutathione + H2O <=> Glutathione + (R)-Lactate (R01736, EC 3.1.2.6). Catalysed by hydroxyacylglutathione hydrolase: A0256_06685.
O-Acetyl-L-homoserine <=> L-Homoserine. Acetyl-CoA + L-Homoserine <=> CoA + O-Acetyl-L-homoserine (R01776, EC 2.3.1.31). Catalysed by homoserine O-acetyltransferase/O-succinyltransferase: A0256_19235.
O-Acetyl-L-homoserine <=> L-Homocysteine. O-Acetyl-L-homoserine + Thiosulfate + Thioredoxin + H+ <=> L-Homocysteine + Sulfite + Thioredoxin disulfide + Acetate (R02026). Catalysed by cystathionine gamma-synthase: A0256_19225; O-acetylhomoserine (thiol)-lyase: A0256_19230.
N-Methylhistamine <=> Methylimidazole acetaldehyde. N-Methylhistamine + H2O + Oxygen <=> Methylimidazole acetaldehyde + Ammonia + Hydrogen peroxide (R04674, EC 1.4.3.4). Catalysed by monoamine oxidase: A0256_14790.
Nicotinamide-beta-riboside <=> Nicotinamide. Nicotinamide-beta-riboside + Orthophosphate <=> Nicotinamide + alpha-D-Ribose 1-phosphate (R02294, EC 2.4.2.1). Catalysed by purine-nucleoside phosphorylase: A0256_24175.
Nicotinamide-beta-riboside <=> Nicotinamide D-ribonucleotide. Nicotinamide D-ribonucleotide + H2O <=> Nicotinamide-beta-riboside + Orthophosphate (R02323, EC 3.1.3.5). Catalysed by 5'-nucleotidase: A0256_18865; 5'/3'-nucleotidase: A0256_01445.
Nicotinamide D-ribonucleotide <=> NAD+. ATP + Nicotinamide D-ribonucleotide <=> Diphosphate + NAD+ (R00137, EC 2.7.7.18). Catalysed by nicotinate-nucleotide adenylyltransferase: A0256_02865.
Nicotinamide D-ribonucleotide <=> Nicotinamide. Nicotinamide D-ribonucleotide + Diphosphate <=> Nicotinamide + 5-Phospho-alpha-D-ribose 1-diphosphate (R01271, EC 2.4.2.12). Catalysed by nicotinamide phosphoribosyltransferase: A0256_22620.
L-Rhamnose <=> L-Rhamnulose (R02437, EC 5.3.1.14). Catalysed by L-rhamnose isomerase / sugar isomerase: A0256_07410.
Deoxycytidine <=> Deoxyuridine. Deoxycytidine + H2O <=> Deoxyuridine + Ammonia (R02485, EC 3.5.4.5). Catalysed by cytidine deaminase: A0256_01620.
Deoxyuridine <=> dUMP. ATP + Deoxyuridine <=> ADP + dUMP (R02099, EC 2.7.1.21). Catalysed by thymidine kinase: A0256_23915.
Deoxyuridine <=> dUMP. dUMP + H2O <=> Deoxyuridine + Orthophosphate (R02102, EC 3.1.3.5). Catalysed by 5'-nucleotidase: A0256_18865; 5'/3'-nucleotidase: A0256_01445.
Deoxyuridine <=> Uracil. Deoxyuridine + Orthophosphate <=> Uracil + 2-Deoxy-D-ribose 1-phosphate (R02484, EC 2.4.2.1). Catalysed by purine-nucleoside phosphorylase: A0256_24175.
beta-D-Fructose 6-phosphate <=> alpha-D-Glucose 6-phosphate. alpha-D-Glucose 6-phosphate <=> beta-D-Fructose 6-phosphate (R02740, EC 5.3.1.9). Catalysed by glucose-6-phosphate isomerase: pgi.
3-Oxoacyl-[acyl-carrier protein] <=> (3R)-3-Hydroxyacyl-[acyl-carrier protein]. (3R)-3-Hydroxyacyl-[acyl-carrier protein] + NADP+ <=> 3-Oxoacyl-[acyl-carrier protein] + NADPH + H+ (R02767, EC 1.1.1.100). Catalysed by 3-oxoacyl-[acyl-carrier protein] reductase: A0256_00830, A0256_02790, A0256_10860, A0256_22195, A0256_23815, A0256_23885.
(3R)-3-Hydroxyacyl-[acyl-carrier protein] <=> trans-2,3-Dehydroacyl-[acyl-carrier protein]. (3R)-3-Hydroxyacyl-[acyl-carrier protein] <=> trans-2,3-Dehydroacyl-[acyl-carrier protein] + H2O (R10208, EC 4.2.1.59). Catalysed by 3-hydroxyacyl-[acyl-carrier-protein] dehydratase: A0256_07545, A0256_23825; UDP-3-O-[3-hydroxymyristoyl] N-acetylglucosamine deacetylase / 3-hydroxyacyl-[acyl-carrier-protein] dehydratase: A0256_05940.
UDP-N-acetylmuramoyl-L-alanine <=> UDP-N-acetylmuramoyl-L-alanyl-D-glutamate. ATP + UDP-N-acetylmuramoyl-L-alanine + D-Glutamate <=> ADP + Orthophosphate + UDP-N-acetylmuramoyl-L-alanyl-D-glutamate (R02783, EC 6.3.2.9). Catalysed by UDP-N-acetylmuramoylalanine--D-glutamate ligase: A0256_10700.
UDP-N-acetylmuramoyl-L-alanyl-gamma-D-glutamyl-L-lysine <=> UDPMurNAc(oyl-L-Ala-D-gamma-Glu-L-Lys-D-Ala-D-Ala). ATP + UDP-N-acetylmuramoyl-L-alanyl-gamma-D-glutamyl-L-lysine + D-Alanyl-D-alanine <=> ADP + Orthophosphate + UDPMurNAc(oyl-L-Ala-D-gamma-Glu-L-Lys-D-Ala-D-Ala) (R04573, EC 6.3.2.10). Catalysed by Alr-MurF fusion protein: A0256_17260; UDP-N-acetylmuramoyl-tripeptide--D-alanyl-D-alanine ligase: A0256_06260.
UDPMurNAc(oyl-L-Ala-D-gamma-Glu-L-Lys-D-Ala-D-Ala) <=> MurAc(oyl-L-Ala-D-gamma-Glu-L-Lys-D-Ala-D-Ala)-diphospho-undecaprenol. UDPMurNAc(oyl-L-Ala-D-gamma-Glu-L-Lys-D-Ala-D-Ala) + di-trans,poly-cis-Undecaprenyl phosphate <=> UMP + MurAc(oyl-L-Ala-D-gamma-Glu-L-Lys-D-Ala-D-Ala)-diphospho-undecaprenol (R05629, EC 2.7.8.13). Catalysed by phospho-N-acetylmuramoyl-pentapeptide-transferase: A0256_10695.
MurAc(oyl-L-Ala-D-gamma-Glu-L-Lys-D-Ala-D-Ala)-diphospho-undecaprenol <=> Undecaprenyl-diphospho-N-acetylmuramoyl-(N-acetylglucosamine)-L-alanyl-gamma-D-glutamyl-L-lysyl-D-alanyl-D-alanine. MurAc(oyl-L-Ala-D-gamma-Glu-L-Lys-D-Ala-D-Ala)-diphospho-undecaprenol + UDP-N-acetyl-alpha-D-glucosamine <=> Undecaprenyl-diphospho-N-acetylmuramoyl-(N-acetylglucosamine)-L-alanyl-gamma-D-glutamyl-L-lysyl-D-alanyl-D-alanine + UDP (R05662, EC 2.4.1.227). Catalysed by UDP-N-acetylglucosamine--N-acetylmuramyl-(pentapeptide) pyrophosphoryl-undecaprenol N-acetylglucosamine transferase: A0256_10715.
XTP <=> Xanthosine 5'-phosphate. XTP + H2O <=> Xanthosine 5'-phosphate + Diphosphate (R02720, EC 3.6.1.66). Catalysed by XTP/dITP diphosphohydrolase: A0256_03050.
5-Hydroxyindoleacetaldehyde <=> Serotonin. Serotonin + H2O + Oxygen <=> 5-Hydroxyindoleacetaldehyde + Ammonia + Hydrogen peroxide (R02908, EC 1.4.3.4). Catalysed by monoamine oxidase: A0256_14790.
Pantetheine <=> Pantetheine 4'-phosphate. ATP + Pantetheine <=> ADP + Pantetheine 4'-phosphate (R02971, EC 2.7.1.33). Catalysed by type III pantothenate kinase: A0256_03110.
UDP-N-acetylmuramoyl-L-alanine <=> UDP-N-acetylmuramate. ATP + UDP-N-acetylmuramate + L-Alanine <=> ADP + Orthophosphate + UDP-N-acetylmuramoyl-L-alanine (R03193, EC 6.3.2.8). Catalysed by UDP-N-acetylmuramate--alanine ligase: A0256_10720.
O-Acetyl-L-homoserine <=> L-Cystathionine. O-Acetyl-L-homoserine + L-Cysteine <=> L-Cystathionine + Acetate (R03217, EC 2.5.1.48). Catalysed by cystathionine gamma-synthase: A0256_19225.
3'-AMP <=> Adenosine. 3'-AMP + H2O <=> Adenosine + Orthophosphate (R01562, EC 3.1.3.6). Catalysed by 5'/3'-nucleotidase: A0256_01445.
3'-UMP <=> Uridine. 3'-UMP + H2O <=> Uridine + Orthophosphate (R01877, EC 3.1.3.6). Catalysed by 5'/3'-nucleotidase: A0256_01445.
Carbamate <=> Carbamoyl phosphate. ATP + Carbamate <=> ADP + Carbamoyl phosphate (R01395, EC 6.3.5.5). Catalysed by carbamoyl-phosphate synthase large subunit: A0256_06075, A0256_20445; carbamoyl-phosphate synthase small subunit: A0256_24005.
D-Allose 6-phosphate <=> D-Allulose 6-phosphate (R09030, EC 5.3.1.6). Catalysed by ribose 5-phosphate isomerase B: A0256_06180.
L-Selenocysteine <=> L-Alanine + Hydrogen selenide. L-Selenocysteine + Reduced acceptor <=> Hydrogen selenide + L-Alanine + Acceptor (R03599, EC 4.4.1.16). Catalysed by cysteine desulfurase / selenocysteine lyase: A0256_09770.
Hydrogen selenide <=> Selenophosphoric acid. ATP + Hydrogen selenide + H2O <=> AMP + Selenophosphoric acid + Orthophosphate (R03595, EC 2.7.9.3). Catalysed by selenide, water dikinase: A0256_13280, A0256_14255.
Glutaminyl-tRNA <=> L-Glutamine. ATP + L-Glutamine + tRNA(Gln) <=> AMP + Diphosphate + Glutaminyl-tRNA (R03652, EC 6.1.1.18). Catalysed by glutaminyl-tRNA synthetase: A0256_07005.
Aminoacetone <=> Methylglyoxal. Aminoacetone + H2O + Oxygen <=> Methylglyoxal + Ammonia + Hydrogen peroxide (R02529, EC 1.4.3.4). Catalysed by monoamine oxidase: A0256_14790.
Glutaminyl-tRNA <=> L-Glutamyl-tRNA(Gln). Glutaminyl-tRNA + L-Glutamate + Orthophosphate + ADP <=> L-Glutamyl-tRNA(Gln) + L-Glutamine + ATP + H2O (R03905, EC 6.3.5.7). Catalysed by aspartyl-tRNA(Asn)/glutamyl-tRNA(Gln) amidotransferase subunit A: gatA (A0256_03725); aspartyl-tRNA(Asn)/glutamyl-tRNA(Gln) amidotransferase subunit B: gatB (A0256_18480); aspartyl-tRNA(Asn)/glutamyl-tRNA(Gln) amidotransferase subunit C: A0256_12075.
3'-CMP <=> Cytidine. 3'-CMP + H2O <=> Cytidine + Orthophosphate (R02370, EC 3.1.3.6). Catalysed by 5'/3'-nucleotidase: A0256_01445.
Globoside <=> alpha-D-Galactosyl-(1->4)-beta-D-galactosyl-(1->4)-beta-D-glucosyl-(1<->1)-ceramide. alpha-D-Galactosyl-(1->4)-beta-D-galactosyl-(1->4)-beta-D-glucosyl-(1<->1)-ceramide + N-Acetyl-D-galactosamine <=> Globoside + H2O (R04184, EC 3.2.1.52). Catalysed by hexosaminidase: A0256_06510, A0256_07830, A0256_18280, A0256_20220.
alpha-D-Galactosyl-(1->4)-beta-D-galactosyl-(1->4)-beta-D-glucosyl-(1<->1)-ceramide <=> Lactosylceramide. alpha-D-Galactosyl-(1->4)-beta-D-galactosyl-(1->4)-beta-D-glucosyl-(1<->1)-ceramide + H2O <=> D-Galactose + Lactosylceramide (R03618, EC 3.2.1.22). Catalysed by alpha-galactosidase: A0256_02480, A0256_07630.
4-Hydroxyphenylethanol <=> 4-Hydroxyphenylacetaldehyde. 4-Hydroxyphenylethanol + NAD+ <=> 4-Hydroxyphenylacetaldehyde + NADH + H+ (R04304, EC 1.1.1.90). Catalysed by aryl-alcohol dehydrogenase: A0256_14115.
O-1-Alk-1-enyl-2-acyl-sn-glycero-3-phosphoethanolamine <=> 1-Alkenyl-2-acylglycerol. O-1-Alk-1-enyl-2-acyl-sn-glycero-3-phosphoethanolamine + H2O <=> 1-Alkenyl-2-acylglycerol + Ethanolamine phosphate (R07381, EC 3.1.4.3). Catalysed by phospholipase C: A0256_09190.
N-Acetyl-D-galactosaminyl-(N-acetylneuraminyl)-D-galactosyl-D-glucosylceramide <=> GM3. N-Acetyl-D-galactosaminyl-(N-acetylneuraminyl)-D-galactosyl-D-glucosylceramide + H2O <=> GM3 + N-Acetyl-D-galactosamine (R04586, EC 3.2.1.52). Catalysed by hexosaminidase: A0256_06510, A0256_07830, A0256_18280, A0256_20220.
5-Hydroxykynurenamine <=> 4,6-Dihydroxyquinoline. 5-Hydroxykynurenamine + H2O + Oxygen <=> 4,6-Dihydroxyquinoline + Ammonia + Hydrogen peroxide + H2O (R04908, EC 1.4.3.4). Catalysed by monoamine oxidase: A0256_14790.
Se-Methyl-L-selenocysteine <=> Methaneselenol. Se-Methyl-L-selenocysteine + H2O <=> Pyruvate + Ammonia + Methaneselenol (R09366, EC 4.4.1.1). Catalysed by cystathionine gamma-lyase: A0256_13815.
L-Selenocysteine <=> L-Selenocystathionine. O-Phosphorylhomoserine + L-Selenocysteine <=> L-Selenocystathionine + Orthophosphate (R04944, EC 2.5.1.48). Catalysed by cystathionine gamma-synthase: A0256_19225.
Selenohomocysteine <=> L-Selenomethionine. Selenohomocysteine + 5-Methyltetrahydropteroyltri-L-glutamate <=> L-Selenomethionine + Tetrahydropteroyltri-L-glutamate (R09365, EC 2.1.1.13, 2.1.1.14). Catalysed by 5-methyltetrahydrofolate--homocysteine methyltransferase: A0256_08020; 5-methyltetrahydropteroyltriglutamate--homocysteine methyltransferase: A0256_10830.
L-Selenomethionine <=> Methaneselenol. L-Selenomethionine + H2O <=> Methaneselenol + Ammonia + 2-Oxobutanoate (R04770, EC 4.4.1.1). Catalysed by cystathionine gamma-lyase: A0256_13815.
L-Selenomethionine <=> Selenomethionyl-tRNA(Met). ATP + L-Selenomethionine + tRNA(Met) <=> AMP + Diphosphate + Selenomethionyl-tRNA(Met) (R04773, EC 6.1.1.10). Catalysed by methionyl-tRNA synthetase: A0256_06325.
L-Selenocysteine <=> L-Selenocystathionine. O-Succinyl-L-homoserine + L-Selenocysteine <=> L-Selenocystathionine + Succinate (R04946, EC 2.5.1.48). Catalysed by cystathionine gamma-synthase: A0256_19225.
GA2 <=> Lactosylceramide. GA2 + H2O <=> Lactosylceramide + N-Acetyl-D-galactosamine (R03492, EC 3.2.1.52). Catalysed by hexosaminidase: A0256_06510, A0256_07830, A0256_18280, A0256_20220.
Guanosine 3'-phosphate <=> Guanosine. Guanosine 3'-phosphate + H2O <=> Guanosine + Orthophosphate (R02148, EC 3.1.3.6). Catalysed by 5'/3'-nucleotidase: A0256_01445.
trans-3-Chloroallyl aldehyde <=> trans-3-Chloro-2-propene-1-ol. trans-3-Chloro-2-propene-1-ol + NAD+ <=> trans-3-Chloroallyl aldehyde + NADH + H+ (R05233, EC 1.1.1.1). Catalysed by S-(hydroxymethyl)glutathione dehydrogenase / alcohol dehydrogenase: A0256_18685; alcohol dehydrogenase, propanol-preferring: A0256_20065.
cis-3-Chloroallyl aldehyde <=> cis-3-Chloro-2-propene-1-ol. cis-3-Chloro-2-propene-1-ol + NAD+ <=> cis-3-Chloroallyl aldehyde + NADH + H+ (R05234, EC 1.1.1.1). Catalysed by S-(hydroxymethyl)glutathione dehydrogenase / alcohol dehydrogenase: A0256_18685; alcohol dehydrogenase, propanol-preferring: A0256_20065.
4-Chlorocatechol <=> 5-Chloro-2-hydroxymuconic semialdehyde. 4-Chlorocatechol + Oxygen <=> 5-Chloro-2-hydroxymuconic semialdehyde (R05406, EC 1.13.11.2). Catalysed by catechol 2,3-dioxygenase: A0256_24200.
L-Allothreonine <=> Glycine. L-Allothreonine <=> Glycine + Acetaldehyde (R06171, EC 4.1.2.48). Catalysed by threonine aldolase: A0256_18850.
scyllo-Inositol <=> 2,4,6/3,5-Pentahydroxycyclohexanone. scyllo-Inositol + NADP+ <=> 2,4,6/3,5-Pentahydroxycyclohexanone + NADPH + H+ (R09954, EC 1.1.1.-). Catalysed by scyllo-inositol 2-dehydrogenase (NADP+): A0256_08520.
Linamarin <=> Acetone cyanohydrin. Linamarin + H2O <=> Acetone cyanohydrin + beta-D-Glucose (R10040, EC 3.2.1.21). Catalysed by beta-glucosidase: A0256_04180, A0256_20270, A0256_21150, A0256_21545; beta-glucosidase: A0256_15810.
(2-Amino-1-hydroxyethyl)phosphonate <=> Glycine. (2-Amino-1-hydroxyethyl)phosphonate + Oxygen <=> Glycine + Orthophosphate (R10722, EC 1.13.11.78). Catalysed by 2-amino-1-hydroxyethylphosphonate dioxygenase (glycine-forming): A0256_23040.
L-Allothreonine <=> L-2-Amino-3-oxobutanoic acid. L-Allothreonine + NADP+ <=> L-2-Amino-3-oxobutanoic acid + NADPH + H+ (R10851, EC 1.1.1.381). Catalysed by 3-hydroxy acid dehydrogenase / malonic semialdehyde reductase: A0256_21935.
(S)-2-Aminobutanoate <=> 2-Oxobutanoate. (S)-2-Aminobutanoate + 2-Oxoglutarate <=> 2-Oxobutanoate + L-Glutamate (R10991, EC 2.6.1.42). Catalysed by branched-chain amino acid aminotransferase: A0256_08130, A0256_21595.
H. pylori KDO2-lipid IVA <=> Stearoyl-KDO2-lipid IVA. Octadecanoyl-[acyl-carrier protein] + H. pylori KDO2-lipid IVA <=> Stearoyl-KDO2-lipid IVA + Acyl-carrier protein (R12193, EC 2.3.1.-). Catalysed by Kdo2-lipid IVA lauroyltransferase/acyltransferase: A0256_17445.
Acyl-[acyl-carrier protein] <=> Acyl phosphate. Acyl-[acyl-carrier protein] + Orthophosphate <=> Acyl phosphate + Acyl-carrier protein (R12240, EC 2.3.1.274). Catalysed by phosphate acyltransferase: A0256_06155.
Daidzin <=> Daidzein. Daidzin + H2O <=> Daidzein + beta-D-Glucose (R13051, EC 3.2.1.21). Catalysed by beta-glucosidase: A0256_04180, A0256_20270, A0256_21150, A0256_21545; beta-glucosidase: A0256_15810.
beta-L-Fucopyranose <=> L-Fucono-1,5-lactone. beta-L-Fucopyranose + NADP+ <=> L-Fucono-1,5-lactone + NADPH + H+ (R13105, EC 1.1.1.435). Catalysed by L-fucose dehydrogenase: A0256_16515.
2-Aminoethylphosphonate <=> Phosphonoacetaldehyde. 2-Aminoethylphosphonate + Oxygen + H2O <=> Phosphonoacetaldehyde + Ammonia + Hydrogen peroxide (R13389, EC 1.5.3.27). Catalysed by 2-(methylaminoethyl)phosphonate oxidase: A0256_23050.
Acyl-[acyl-carrier protein] + Malonyl-[acyl-carrier protein] <=> 3-Oxoacyl-[acyl-carrier protein] + CO2 + Acyl-carrier protein (R02768, EC 2.3.1.179, 2.3.1.41). Catalysed by 3-oxoacyl-[acyl-carrier-protein] synthase I: A0256_07480; 3-oxoacyl-[acyl-carrier-protein] synthase II: A0256_02840, A0256_07490, A0256_07550, A0256_14945.

Other genes on the map:
A0256_02920: fatty acid desaturase [K00507; EC 1.14.19.1]
A0256_01665: F0F1 ATP synthase subunit alpha [K02111; EC 7.1.2.2, 7.2.2.1]
A0256_10355: F0F1 ATP synthase subunit beta [K02112; EC 7.1.2.2, 7.2.2.1]
A0256_01670: hypothetical protein [K02113]
A0256_10350: hypothetical protein [K02114]
A0256_01660: F0F1 ATP synthase subunit gamma [K02115]
A0256_08355: cytochrome c oxidase subunit I [K02274; EC 7.1.1.9]
A0256_08350: hypothetical protein [K02275; EC 7.1.1.9]
A0256_08375: cytochrome oxidase subunit III [K02276; EC 7.1.1.9]
A0256_08380: caa(3)-type oxidase [K02277; EC 7.1.1.9]
A0256_01640: glucosamine-6-phosphate deaminase [K02564; EC 3.5.99.6]
A0256_04760: glucosamine-6-phosphate deaminase [K02564; EC 3.5.99.6]
A0256_12715: glucosamine-6-phosphate deaminase [K02564; EC 3.5.99.6]
A0256_10685: cell division protein [K03587; EC 3.4.16.4]
A0256_23560: monofunctional biosynthetic peptidoglycan transglycosylase [K03814; EC 2.4.99.28]
A0256_11840: NADH dehydrogenase [K03885; EC 1.6.5.9]
A0256_14075: NADH dehydrogenase [K03885; EC 1.6.5.9]
A0256_19435: NADH dehydrogenase [K03885; EC 1.6.5.9]
A0256_01710: peptidase [K05366; EC 2.4.99.28, 3.4.16.4]
A0256_15905: transglycosylase [K05366; EC 2.4.99.28, 3.4.16.4]
A0256_17705: penicillin-binding protein 1C [K05367; EC 2.4.99.28]
A0256_10935: D-alanyl-D-alanine carboxypeptidase [K07259; EC 3.4.16.4, 3.4.21.-]
A0256_12630: hypothetical protein [K08738]
A0256_12835: Crp/Fnr family transcriptional regulator [K08738]
A0256_02300: phytoene dehydrogenase [K10210; EC 1.14.99.44]
A0256_02990: beta-N-acetylglucosaminidase [K21469; EC 3.4.16.4]
A0256_16490: L-fucose mutarotase [K29028; EC 5.1.3.29]

Modules complete in this genome:
Valine/isoleucine biosynthesis, pyruvate => valine / 2-oxobutanoate => isoleucine (M00019)
Tryptophan biosynthesis, chorismate => tryptophan (M00023)
Tetrahydrofolate biosynthesis, GTP => THF (M00126)
C10-C20 isoprenoid biosynthesis, bacteria (M00364)
Histidine biosynthesis, PRPP => histidine (M00026)
Ornithine biosynthesis, glutamate => ornithine (M00028)
De novo purine biosynthesis, PRPP + glutamine => IMP (M00048)
Adenine ribonucleotide biosynthesis, IMP => ADP,ATP (M00049)
Guanine ribonucleotide biosynthesis, IMP => GDP,GTP (M00050)
Pyrimidine ribonucleotide biosynthesis, UMP => UDP/UTP,CDP/CTP (M00052)
Deoxyribonucleotide biosynthesis, ADP/GDP/CDP/UDP => dATP/dGTP/dCTP/dUTP (M00053)
beta-Oxidation, acyl-CoA synthesis (M00086)
CMP-KDO biosynthesis, ribulose-5P => CMP-KDO (M00063)
Cysteine biosynthesis, homocysteine + serine => cysteine (M00338)
Formaldehyde assimilation, ribulose monophosphate pathway (M00345)
NADH:quinone oxidoreductase, prokaryotes (M00144)
Citrate cycle, first carbon oxidation, oxaloacetate => 2-oxoglutarate (M00010)
Citrate cycle, second carbon oxidation, 2-oxoglutarate => oxaloacetate (M00011)
Glycolysis, core module involving three-carbon compounds (M00002)
Pentose phosphate pathway (Pentose phosphate cycle) (M00004)
PRPP biosynthesis, ribose-5P => PRPP (M00005)
Pentose phosphate pathway, oxidative phase, glucose-6P => ribulose-5P (M00006)
Glycolysis (Embden-Meyerhof pathway), glucose => pyruvate (M00001)
Pentose phosphate pathway, non-oxidative phase, fructose-6P => ribose-5P (M00007)
Citrate cycle (TCA cycle, Krebs cycle) (M00009)
Proline biosynthesis, glutamate => proline (M00015)
Threonine biosynthesis, aspartate => homoserine => threonine (M00018)
Coenzyme A biosynthesis, pantothenate => CoA (M00120)
Heme biosynthesis, plants and bacteria, glutamate => heme (M00121)
Biotin biosynthesis, pimeloyl-ACP/CoA => biotin (M00123)
C5 isoprenoid biosynthesis, non-mevalonate pathway (M00096)
Lycopene biosynthesis, geranylgeranyl-PP => lycopene (M00097)
Assimilatory sulfate reduction, sulfate => H2S (M00176)
Cytochrome c oxidase, prokaryotes (M00155)
Glycine cleavage system (M00621)
Isoleucine biosynthesis, threonine => 2-oxobutanoate => isoleucine (M00570)
F-type ATPase, prokaryotes and chloroplasts (M00157)
Pentose phosphate pathway, archaea, fructose-6P => ribose-5P (M00580)
Fatty acid biosynthesis, initiation (M00082)
Fatty acid biosynthesis, elongation (M00083)
Pyruvate oxidation, pyruvate => acetyl-CoA (M00307)
dTDP-L-Rha biosynthesis, Glc-1P => dTDP-L-Rha (M00793)
Glycogen biosynthesis, glucose-1P => glycogen/starch (M00854)
Lipoic acid biosynthesis, plants and bacteria, octanoyl-ACP => dihydrolipoyl-E2/H (M00881)
Proline degradation, proline => glutamate (M00970)
Guanine ribonucleotide degradation, GMP => Urate (M00959)
Menaquinone biosynthesis, futalosine pathway (M00930)
GDP-L-Fuc biosynthesis, GDP-Man => GDP-L-Fuc (M01016)
Astaxanthin biosynthesis, beta-carotene => astaxanthin (M01044)
UDP-Galf biosynthesis, UDP-Glc => UDP-Galf (M01004)
GDP-Man biosynthesis, Fru-6P => GDP-Man (M01000)
